One subsystem of bin1 (pavan-kumar-s/community_modelling), a genome-scale metabolic model of an organism or community that the file does not name: 7 reactions and 14 genes.

1. L-Glutamate 5-semialdehyde:NAD+ oxidoreductase, EC 1.2.1.88, 1.5.1.12
   H2O + NAD + L-Glutamate5-semialdehyde → 2 H+ + NADH + L-Glutamate  (cytosol)
   Genes: NODE_1_898772_900193 or NODE_1_812523_814019 or NODE_1_1200384_1198981 or NODE_11_68682_67147 or NODE_18_10019_13951 or NODE_18_48277_49728 or NODE_18_38505_39989 or NODE_2_403450_401999 or NODE_2_480556_482028 or NODE_2_64478_62970 or NODE_3_359885_358416 or NODE_3_53840_52395 or NODE_3_333738_335219 or NODE_5_69304_67850
   KEGG R00245; MetaNetX MNXR103352

2. L-glutamate 5-semialdehyde dehydratase (spontaneous)
   L-Glutamate5-semialdehyde → H2O + H+ + 1-Pyrroline-5-carboxylate  (cytosol)
   KEGG R03314; MetaNetX MNXR99897

3. (S)-1-pyrroline-5-carboxylate:NAD+ oxidoreductase, EC 1.2.1.88, 1.5.1.12
   2 H2O + NAD + 1-Pyrroline-5-carboxylate → H+ + NADH + L-Glutamate  (cytosol)
   Genes: NODE_1_898772_900193 or NODE_1_812523_814019 or NODE_1_1200384_1198981 or NODE_11_68682_67147 or NODE_18_10019_13951 or NODE_18_48277_49728 or NODE_18_38505_39989 or NODE_2_403450_401999 or NODE_2_480556_482028 or NODE_2_64478_62970 or NODE_3_359885_358416 or NODE_3_53840_52395 or NODE_3_333738_335219 or NODE_5_69304_67850
   KEGG R00707; MetaNetX MNXR102301

4. (S)-1-pyrroline-5-carboxylate:NADP+ oxidoreductase, EC 1.2.1.88, 1.5.1.12
   2 H2O + NADP + 1-Pyrroline-5-carboxylate → H+ + L-Glutamate + NADPH  (cytosol)
   Genes: NODE_1_898772_900193 or NODE_1_812523_814019 or NODE_1_1200384_1198981 or NODE_11_68682_67147 or NODE_18_10019_13951 or NODE_18_48277_49728 or NODE_18_38505_39989 or NODE_2_403450_401999 or NODE_2_480556_482028 or NODE_2_64478_62970 or NODE_3_359885_358416 or NODE_3_53840_52395 or NODE_3_333738_335219 or NODE_5_69304_67850
   KEGG R00708; MetaNetX MNXR106651

5. L-1-Pyrroline-3-hydroxy-5-carboxylate:NAD+ oxidoreductase, EC 1.2.1.88, 1.5.1.12
   2 H2O + NAD + 3-Hydroxy-L-1-pyrroline-5-carboxylate ⇌ H+ + NADH + 4-Hydroxy-L-glutamate  (cytosol)
   Genes: NODE_1_898772_900193 or NODE_1_812523_814019 or NODE_1_1200384_1198981 or NODE_11_68682_67147 or NODE_18_10019_13951 or NODE_18_48277_49728 or NODE_18_38505_39989 or NODE_2_403450_401999 or NODE_2_480556_482028 or NODE_2_64478_62970 or NODE_3_359885_358416 or NODE_3_53840_52395 or NODE_3_333738_335219 or NODE_5_69304_67850

6. L-1-Pyrroline-3-hydroxy-5-carboxylate:NADP+ oxidoreductase, EC 1.2.1.88, 1.5.1.12
   2 H2O + NADP + 3-Hydroxy-L-1-pyrroline-5-carboxylate ⇌ H+ + NADPH + 4-Hydroxy-L-glutamate  (cytosol)
   Genes: NODE_1_898772_900193 or NODE_1_812523_814019 or NODE_1_1200384_1198981 or NODE_11_68682_67147 or NODE_18_10019_13951 or NODE_18_48277_49728 or NODE_18_38505_39989 or NODE_2_403450_401999 or NODE_2_480556_482028 or NODE_2_64478_62970 or NODE_3_359885_358416 or NODE_3_53840_52395 or NODE_3_333738_335219 or NODE_5_69304_67850

7. L-erythro-4-Hydroxyglutamate:NAD+ oxidoreductase, EC 1.5.5.2
   2 H+ + NADH + 4-Hydroxy-L-glutamate ⇌ H2O + NAD + L-4-Hydroxyglutamatesemialdehyde  (cytosol)
   Genes: NODE_1_898772_900193 or NODE_1_812523_814019 or NODE_1_1200384_1198981 or NODE_11_68682_67147 or NODE_18_10019_13951 or NODE_18_48277_49728 or NODE_18_38505_39989 or NODE_2_403450_401999 or NODE_2_480556_482028 or NODE_2_64478_62970 or NODE_3_359885_358416 or NODE_3_53840_52395 or NODE_3_333738_335219 or NODE_5_69304_67850

Genes: NODE_1_898772_900193, NODE_1_812523_814019, NODE_1_1200384_1198981, NODE_11_68682_67147, NODE_18_10019_13951, NODE_18_48277_49728, NODE_18_38505_39989, NODE_2_403450_401999, NODE_2_480556_482028, NODE_2_64478_62970, NODE_3_359885_358416, NODE_3_53840_52395, NODE_3_333738_335219, NODE_5_69304_67850

Subsystem: ethylene biosynthesis II (microbes)